One subsystem of 1356.0 (lanl/friendlyNets), a genome-scale metabolic model of Enterococcus sulfureus: 5 reactions and 5 genes.
The model file names no subsystems; reactions are grouped by the subsystem or pathway that their identifiers have in BiGG, VMH, KEGG or MetaCyc, so a group may be only a fragment of its pathway.

1. L-cysteinylglycine dipeptidase, EC 3.4.11.1, 3.4.11.2, 3.4.11.23
   H2O + Cys-Gly ⇌ Glycine + L-Cysteine  (cytosol)
   Genes: EOT51351.1 or EOT51386.1

2. gamma-L-Glutamyl-L-cysteine:glycine ligase (ADP-forming), EC 6.3.2.3
   ATP + Glycine + gamma-Glutamylcysteine → ADP + Phosphate + GSH + H+  (cytosol)
   Genes: EOT46362.1

3. Glutathione:hydrogen-peroxide oxidoreductase, EC 1.11.1.9
   H2O2 + 2 GSH → Oxidized glutathione + 2 H2O  (cytosol)
   Genes: EOT48014.1

4. glutathione:NADP+ oxidoreductase, EC 1.6.4.2, 1.8.1.7
   NADP + 2 GSH ⇌ NADPH + H+ + Oxidized glutathione  (cytosol)
   Genes: EOT46555.1

5. L-Glutamate:L-cysteine gamma-ligase (ADP-forming), EC 6.3.2.2
   L-Glutamate + L-Cysteine + ATP → ADP + Phosphate + H+ + gamma-Glutamylcysteine  (cytosol)
   Genes: EOT46362.1

Subsystem: Glutathione metabolism